One subsystem of HalomonasProkkamodelV1 (EnuhBlaise/Halomonas-elongata-Genome-Scale-Model), a genome-scale metabolic model of an organism or community that the file does not name: 6 reactions and 10 genes.
The model file names no subsystems; reactions are grouped by the subsystem or pathway that their identifiers have in BiGG, VMH, KEGG or MetaCyc, so a group may be only a fragment of its pathway.

1. 4 hydroxyphenylacetate 3 monooxygenase nadh, EC 1.14.14.9
   H+ + NADH + O2 + 4-Hydroxyphenylacetate → H2O + NAD+ + 3-4-Dihydroxyphenylacetate  (cytosol)
   Genes: JKPJFFLP_00328

2. 3 4 dihydroxyphenylacetate 2 3 dioxygenase, EC 1.13.11.15
   O2 + 3-4-Dihydroxyphenylacetate → H+ + 2-Hydroxy-5-carboxymethylmuconate-Semialdehyde  (cytosol)
   Genes: JKPJFFLP_00065 or JKPJFFLP_00976

3. 4 carboxy 2 hydroxymuconate 6 semialdehyde dehydrogenase, EC 1.2.1.60
   H2O + NAD+ + 2-Hydroxy-5-carboxymethylmuconate-Semialdehyde → 2 H+ + NADH + 5-Carboxymethyl-2-hydroxymuconate  (cytosol)
   Genes: JKPJFFLP_00066 or JKPJFFLP_05297

4. 5 carboxy 2 oxohept 3 enedioate decarboxylation
   H+ + 5-Carboxy-2-oxohept-3-enedioate → CO2 + 2-Hydroxyhepta-2-4-dienedioate  (cytosol)
   Genes: JKPJFFLP_02118 or JKPJFFLP_02895

5. 2hh24dd hydratase
   H2O + 2-Hydroxyhepta-2-4-dienedioate → 4-Hydroxy-2-ketopimelate  (cytosol)
   Genes: JKPJFFLP_00070 or JKPJFFLP_05171

6. 4h2kpi Lyase, EC 4.1.2.52
   4-Hydroxy-2-ketopimelate → Pyruvate + Succinic semialdehyde  (cytosol)
   Genes: JKPJFFLP_02936

Genes: JKPJFFLP_00070, JKPJFFLP_05171, JKPJFFLP_02936, JKPJFFLP_00066, JKPJFFLP_05297, JKPJFFLP_00065, JKPJFFLP_00976, JKPJFFLP_00328, JKPJFFLP_02118, JKPJFFLP_02895

Subsystem: 4 hydroxyphenylacetate catabolism